EMBL GEMs Lactobacillus algidus DSM 15638: Cell Envelope Biosynthesis
Organism: Lactobacillus algidus DSM 15638
75 reactions and 28 genes.
The model file names no subsystems; reactions are grouped by the subsystem or pathway that their identifiers have in BiGG, VMH, KEGG or MetaCyc, so a group may be only a fragment of its pathway.

- Decanoyl-ACP (n-C10:0ACP) + H+ + Malonyl-[acyl-carrier protein] → 3-Oxododecanoyl-[acyl-carrier protein] + Acyl carrier protein + CO2 in the cytosol. 3-oxoacyl-[acyl-carrier-protein] synthase (n-C12:0) (EC 2.3.1.86), encoded by WP_083478964.1.
- 3-Oxododecanoyl-[acyl-carrier protein] + H+ + NADPH ⇌ (R)-3-Hydroxydodecanoyl-[acyl-carrier protein] + NADP+ in the cytosol. 3-oxoacyl-[acyl-carrier-protein] reductase (n-C12:0) (EC 2.3.1.86), encoded by ymfI [WP_057974552_1] or WP_083478945.1.
- (R)-3-Hydroxydodecanoyl-[acyl-carrier protein] → H2O + Trans-Dodec-2-enoyl-[acyl-carrier protein] in the cytosol. 3-hydroxyacyl-[acyl-carrier-protein] dehydratase (n-C12:0) (EC 4.2.1.59), no gene assigned.
- H+ + NADPH + Trans-Dodec-2-enoyl-[acyl-carrier protein] → Dodecanoyl-ACP (n-C12:0ACP) + NADP+ in the cytosol. Enoyl-[acyl-carrier-protein] reductase (NADPH) (n-C12:0) (EC 2.3.1.86), no gene assigned.
- Dodecanoyl-ACP (n-C12:0ACP) + H+ + Malonyl-[acyl-carrier protein] → 3-Oxotetradecanoyl-[acyl-carrier protein] + Acyl carrier protein + CO2 in the cytosol. 3-oxoacyl-[acyl-carrier-protein] synthase (n-C14:0) (EC 2.3.1.86), encoded by WP_083478964.1.
- 3-Oxotetradecanoyl-[acyl-carrier protein] + H+ + NADPH ⇌ (R)-3-Hydroxytetradecanoyl-[acyl-carrier protein] + NADP+ in the cytosol. 3-oxoacyl-[acyl-carrier-protein] reductase (n-C14:0) (EC 2.3.1.86), encoded by ymfI [WP_057974552_1] or WP_083478945.1.
- Acyl carrier protein + ATP + Tetradecanoate (n-C14:0) → AMP + Myristoyl-ACP (n-C14:0ACP) + Diphosphate in the cytosol. Acyl-[acyl-carrier-protein] synthetase (n-C14:0) (EC 6.2.1.20), no gene assigned.
- H+ + Malonyl-[acyl-carrier protein] + Myristoyl-ACP (n-C14:0ACP) → 3-Oxohexadecanoyl-[acyl-carrier protein] + Acyl carrier protein + CO2 in the cytosol. 3-oxoacyl-[acyl-carrier-protein] synthase (n-C16:0) (EC 2.3.1.86), encoded by WP_083478964.1.
- 3-Oxohexadecanoyl-[acyl-carrier protein] + H+ + NADPH ⇌ R-3-hydroxypalmitoyl-[acyl-carrier protein] + NADP+ in the cytosol. 3-oxoacyl-[acyl-carrier-protein] reductase (n-C16:0) (EC 2.3.1.86), encoded by ymfI [WP_057974552_1] or WP_083478945.1.
- R-3-hydroxypalmitoyl-[acyl-carrier protein] → H2O + Trans-Hexadec-2-enoyl-[acyl-carrier protein] in the cytosol. 3-hydroxyacyl-[acyl-carrier-protein] dehydratase (n-C16:0) (EC 4.2.1.59), no gene assigned.
- H+ + NADPH + Trans-Hexadec-2-enoyl-[acyl-carrier protein] → NADP+ + Palmitoyl-ACP (n-C16:0ACP) in the cytosol. Enoyl-[acyl-carrier-protein] reductase (NADPH) (n-C16:0) (EC 1.3.1.10), no gene assigned.
- H+ + Malonyl-[acyl-carrier protein] + Palmitoyl-ACP (n-C16:0ACP) → 3-Oxooctadecanoyl-[acyl-carrier protein] + Acyl carrier protein + CO2 in the cytosol. 3-oxoacyl-[acyl-carrier-protein] synthase (n-C18:0) (EC 2.3.1.41), encoded by WP_083478964.1.
- 3-Oxooctadecanoyl-[acyl-carrier protein] + H+ + NADPH ⇌ (R)-3-Hydroxyoctadecanoyl-[acyl-carrier protein] + NADP+ in the cytosol. 3-oxoacyl-[acyl-carrier-protein] reductase (n-C18:0) (EC 1.1.1.100), encoded by ymfI [WP_057974552_1] or WP_083478945.1.
- (R)-3-Hydroxyoctadecanoyl-[acyl-carrier protein] → H2O + Trans-octadec-2-enoyl-[acyl-carrier protein] in the cytosol. 3-hydroxyacyl-[acyl-carrier-protein] dehydratase (n-C18:0) (EC 4.2.1.61), no gene assigned.
- H+ + NADH + Trans-octadec-2-enoyl-[acyl-carrier protein] → NAD+ + Octadecanoyl-ACP (n-C18:0ACP) in the cytosol. Enoyl-[acyl-carrier-protein] reductase (NADH) (n-C18:0) (EC 1.3.1.9), no gene assigned.
- Acyl carrier protein + ATP + Tetradecenoate (n-C14:1) → AMP + Diphosphate + Cis-tetradec-7-enoyl-[acyl-carrier protein] (n-C14:1) in the cytosol. Acyl-[acyl-carrier-protein] synthetase  (n-C14:1) (EC 6.2.1.20), no gene assigned.
- H+ + Malonyl-[acyl-carrier protein] + Cis-tetradec-7-enoyl-[acyl-carrier protein] (n-C14:1) → 3-oxo-cis-palm-9-eoyl-[acyl-carrier protein] + Acyl carrier protein + CO2 in the cytosol. 3-oxoacyl-[acyl-carrier-protein] synthase (n-C16:1) (EC 2.3.1.41), encoded by WP_083478964.1.
- 3-oxo-cis-palm-9-eoyl-[acyl-carrier protein] + H+ + NADPH → (R)-3-hydroxy-cis-palm-9-eoyl-[acyl-carrier protein] + NADP+ in the cytosol. 3-oxoacyl-[acyl-carrier-protein] reductase (n-C16:1) (EC 1.1.1.100), encoded by ymfI [WP_057974552_1] or WP_083478945.1.
- (R)-3-hydroxy-cis-palm-9-eoyl-[acyl-carrier protein] → H2O + Trans-3-cis-9-palmitoleoyl-[acyl-carrier protein] in the cytosol. 3-hydroxyacyl-[acyl-carrier-protein] dehydratase (n-C16:1) (EC 4.2.1.61), no gene assigned.
- H+ + NADPH + Trans-3-cis-9-palmitoleoyl-[acyl-carrier protein] → Cis-hexadec-9-enoyl-[acyl-carrier protein] (n-C16:1) + NADP+ in the cytosol. Enoyl-[acyl-carrier-protein] reductase (NADPH) (n-C16:1) (EC 1.3.1.10), no gene assigned.
- H+ + Cis-hexadec-9-enoyl-[acyl-carrier protein] (n-C16:1) + Malonyl-[acyl-carrier protein] → 3-oxo-cis-vacc-11-enoyl-[acyl-carrier protein] + Acyl carrier protein + CO2 in the cytosol. 3-oxoacyl-[acyl-carrier-protein] synthase (n-C18:1) (EC 2.3.1.179), encoded by WP_083478964.1.
- 3-oxo-cis-vacc-11-enoyl-[acyl-carrier protein] + H+ + NADPH → (R)-3-hydroxy-cis-vacc-11-enoyl-[acyl-carrier protein] + NADP+ in the cytosol. 3-oxoacyl-[acyl-carrier-protein] reductase (n-C18:1) (EC 1.1.1.100), encoded by ymfI [WP_057974552_1] or WP_083478945.1.
- (R)-3-hydroxy-cis-vacc-11-enoyl-[acyl-carrier protein] → H2O + Trans-3-cis-11-vacceoyl-[acyl-carrier protein] in the cytosol. 3-hydroxyacyl-[acyl-carrier-protein] dehydratase (n-C18:1) (EC 4.2.1.61), no gene assigned.
- H+ + NADPH + Trans-3-cis-11-vacceoyl-[acyl-carrier protein] → NADP+ + Cis-octadec-11-enoyl-[acyl-carrier protein] (n-C18:1) in the cytosol. Enoyl-[acyl-carrier-protein] reductase (NADPH) (n-C18:1) (EC 1.3.1.10), no gene assigned.
- Acyl carrier protein + ATP + Hexadecanoate (n-C16:0) → AMP + Palmitoyl-ACP (n-C16:0ACP) + Diphosphate in the cytosol. Acyl-[acyl-carrier-protein] synthetase  (n-C16:0) (EC 6.2.1.20), no gene assigned.
- Acyl carrier protein + ATP + Hexadecenoate (n-C16:1) → AMP + Cis-hexadec-9-enoyl-[acyl-carrier protein] (n-C16:1) + Diphosphate in the cytosol. Acyl-[acyl-carrier-protein] synthetase  (n-C16:1), no gene assigned.
- Acyl carrier protein + ATP + Octadecenoate (n-C18:1) → AMP + Cis-octadec-11-enoyl-[acyl-carrier protein] (n-C18:1) + Diphosphate in the cytosol. Acyl-[acyl-carrier-protein] synthetase  (n-C18:1), no gene assigned.
- Acyl carrier protein + ATP + Octadecanoate (n-C18:0) → AMP + Octadecanoyl-ACP (n-C18:0ACP) + Diphosphate in the cytosol. Acyl-[acyl-carrier-protein] synthetase  (n-C18:0) (EC 6.2.1.20), no gene assigned.
- Acyl carrier protein + ATP + Dodecanoate (n-C12:0) → AMP + Dodecanoyl-ACP (n-C12:0ACP) + Diphosphate in the cytosol. Acyl-[acyl-carrier-protein] synthetase  (n-C12:0) (EC 6.2.1.), no gene assigned.
- 2 D-Alanine + ATP ⇌ ADP + D-Alanyl-D-alanine + H+ + Phosphate in the cytosol. D-alanine-D-alanine ligase (reversible) (EC 6.3.2.4), encoded by AC19D9_RS06505 [WP_057973946_1] or WP_057974346.1.
- D-Alanyl-D-alanine + ATP + UDP-N-acetylmuramoyl-L-alanyl-D-gamma-glutamyl-meso-2,6-diaminopimelate → ADP + H+ + Phosphate + UDP-N-acetylmuramoyl-L-alanyl-D-glutamyl-meso-2,6-diaminopimeloyl-D-alanyl-D-alanine in the cytosol. UDP-N-acetylmuramoyl-L-alanyl-D-glutamyl-meso-2,6-diaminopimeloyl-D-alanyl-D-alanine synthetase (EC 6.3.2.10), encoded by AC19D9_RS02180 [WP_057974347_1].
- Undecaprenyl phosphate + UDP-N-acetylmuramoyl-L-alanyl-D-glutamyl-meso-2,6-diaminopimeloyl-D-alanyl-D-alanine → Undecaprenyl-diphospho-N-acetylmuramoyl-L-alanyl-D-glutamyl-meso-2,6-diaminopimeloyl-D-alanyl-D-alanine + UMP in the cytosol. Phospho-N-acetylmuramoyl-pentapeptide-transferase (meso-2,6-diaminopimelate) (EC 2.7.8.13), encoded by mraY [WP_057973871_1].
- UDP-N-acetyl-D-glucosamine + Undecaprenyl-diphospho-N-acetylmuramoyl-L-alanyl-D-glutamyl-meso-2,6-diaminopimeloyl-D-alanyl-D-alanine → H+ + Undecaprenyl-diphospho-N-acetylmuramoyl-(N-acetylglucosamine)-L-ala-D-glu-meso-2,6-diaminopimeloyl-D-ala-D-ala + UDP in the cytosol. UDP-N-acetylglucosamine-N-acetylmuramyl-(pentapeptide)pyrophosphoryl-undecaprenol N-acetylglucosamine transferase (EC 2.4.1.227), encoded by murG [WP_057973873_1].
- Dodecanoyl-CoA (n-C12:0CoA) + H2O → CoA + Dodecanoate (n-C12:0) + H+ in the cytosol. Fatty-acid-CoA thioesterase (dodecanoate) (EC 3.1.2.2), no gene assigned.
- ATP [cytosol] + CoA [cytosol] + H+ [periplasm] + Tetradecenoate (n-C14:1) [periplasm] → AMP [cytosol] + H+ [cytosol] + Diphosphate [cytosol] + Tetradecenoyl-CoA (n-C14:1CoA) [cytosol]. Fatty-acid-CoA ligase (tetradecenoate transport via vectoral Co-A coupling), no gene assigned.
- H2O + Tetradecenoyl-CoA (n-C14:1CoA) → CoA + H+ + Tetradecenoate (n-C14:1) in the cytosol. Fatty-acid-CoA thioesterase (tetradecenoate), no gene assigned.
- ATP [cytosol] + CoA [cytosol] + H+ [periplasm] + Hexadecenoate (n-C16:1) [periplasm] → AMP [cytosol] + H+ [cytosol] + Hexadecenoyl-CoA (n-C16:1CoA) [cytosol] + Diphosphate [cytosol]. Fatty-acid-CoA ligase (hexadecenoate transport via vectoral Co-A coupling), no gene assigned.
- H2O + Hexadecenoyl-CoA (n-C16:1CoA) → CoA + H+ + Hexadecenoate (n-C16:1) in the cytosol. Fatty-acid-CoA thioesterase (hexadecenoate), no gene assigned.
- Acetyl-CoA + D-Glucosamine 1-phosphate → N-Acetyl-D-glucosamine 1-phosphate + CoA + H+ in the cytosol. Glucosamine-1-phosphate N-acetyltransferase (EC 2.3.1.157), encoded by glmU [WP_057974720_1].
- N-Acetyl-D-glucosamine 1-phosphate + H+ + UTP → Diphosphate + UDP-N-acetyl-D-glucosamine in the cytosol. UDP-N-acetylglucosamine diphosphorylase (EC 2.7.7.23), encoded by glmU [WP_057974720_1].
- Phosphoenolpyruvate + UDP-N-acetyl-D-glucosamine → Phosphate + UDP-N-acetyl-3-O-(1-carboxyvinyl)-D-glucosamine in the cytosol. UDP-N-acetylglucosamine 1-carboxyvinyltransferase (EC 2.5.1.7), encoded by murA [WP_057973809_1] or AC19D9_RS02230 [WP_057974338_1].
- H+ + NADPH + UDP-N-acetyl-3-O-(1-carboxyvinyl)-D-glucosamine → NADP+ + UDP-N-acetylmuramate in the cytosol. UDP-N-acetylenolpyruvoylglucosamine reductase (EC 1.3.1.98), encoded by murB [WP_057973740_1].
- L-Alanine + ATP + UDP-N-acetylmuramate → ADP + H+ + Phosphate + UDP-N-acetylmuramoyl-L-alanine in the cytosol. UDP-N-acetylmuramoyl-L-alanine synthetase (EC 6.3.2.8), encoded by murC [WP_057973370_1].
- ATP + D-Glutamate + UDP-N-acetylmuramoyl-L-alanine → ADP + H+ + Phosphate + UDP-N-acetylmuramoyl-L-alanyl-D-glutamate in the cytosol. UDP-N-acetylmuramoyl-L-alanyl-D-glutamate synthetase (EC 6.3.2.9), encoded by murD [WP_057973872_1].
- Meso-2,6-Diaminoheptanedioate + ATP + UDP-N-acetylmuramoyl-L-alanyl-D-glutamate → ADP + H+ + Phosphate + UDP-N-acetylmuramoyl-L-alanyl-D-gamma-glutamyl-meso-2,6-diaminopimelate in the cytosol. UDP-N-acetylmuramoyl-L-alanyl-D-glutamyl-meso-2,6-diaminopimelate synthetase (EC 6.3.2.13), encoded by AC19D9_RS06285 [WP_057973795_1] or AC19D9_RS06690 [WP_057973870_1].
- CTP + D-Glucose 1-phosphate + H+ ⇌ Diphosphate + CDP-glucose in the cytosol. Alpha-D-glucose cytidylyltransferase (EC 2.7.7.33), no gene assigned.
- CDP-glucose → H2O + CDP-4-dehydro-6-deoxy-D-glucose in the cytosol. CDP glucose 4 6 dehydratase (EC 4.2.1.45), no gene assigned.
- H+ + NADH + CDP-4-dehydro-6-deoxy-D-glucose → H2O + NAD+ + CDP-4-dehydro-3-6-dideoxy-D-glucose in the cytosol. CDP 4 dehydro 6 deoxyglucose reductase, no gene assigned.
- H+ + NADH + CDP-4-dehydro-3-6-dideoxy-D-glucose → NAD+ + CDP-abequose in the cytosol. CDP abequose synthase, no gene assigned.
- CDP-abequose + Undecaprenyl diphosphate galactose-rhamnose-mannose → CDP + H+ + Undecaprenyl diphosphate galactose-rhamnose-mannose-abequose in the cytosol. Abequosyl transferase, no gene assigned.
- Acetyl-CoA + Undecaprenyl diphosphate galactose-rhamnose-mannose-abequose → CoA + Undecaprenyl diphosphate galactose-rhamnose-mannose-abequose-acetyl in the cytosol. O-antigen Acetyl-Transferase, no gene assigned.
- DTTP + D-Glucose 1-phosphate + H+ → DTDPglucose + Diphosphate in the cytosol. Glucose-1-phosphate thymidylyltransferase (EC 2.7.7.24), encoded by rfbA [WP_057974380_1].
- DTDPglucose → DTDP-4-dehydro-6-deoxy-D-glucose + H2O in the cytosol. DTDPglucose 4,6-dehydratase (EC 4.2.1.46), encoded by rfbB [WP_057974378_1].
- DTDP-4-dehydro-6-deoxy-D-glucose → DTDP-4-dehydro-6-deoxy-L-mannose in the cytosol. DTDP-4-dehydrorhamnose 3,5-epimerase (EC 5.1.3.13), encoded by rfbC [WP_057974379_1].
- DTDP-4-dehydro-6-deoxy-L-mannose + H+ + NADPH → DTDP-L-rhamnose + NADP+ in the cytosol. DTDP-4-dehydrorhamnose reductase (EC 1.1.1.133), encoded by rfbD [WP_057974376_1].
- DTDP-L-rhamnose + Undecaprenyl diphosphate galactose → DTDP + H+ + Undecaprenyl diphosphate galactose-rhamnose in the cytosol. Rhamnosyl transferase, no gene assigned.
- GDP-D-mannose + Undecaprenyl diphosphate galactose-rhamnose → GDP + H+ + Undecaprenyl diphosphate galactose-rhamnose-mannose in the cytosol. Mannosyl transferase, no gene assigned.
- D-Glucose 1-phosphate + H+ + UTP → Diphosphate + UDPglucose in the cytosol. UTP-glucose-1-phosphate uridylyltransferase (irreversible) (EC 2.7.7.9), encoded by galU [WP_057973692_1] or galU [WP_057974395_1].
- D-Fructose 6-phosphate + L-Glutamine → D-Glucosamine 6-phosphate + L-Glutamate in the cytosol. Glutamine-fructose-6-phosphate transaminase (EC 2.6.1.16), encoded by glmS [WP_057973746_1] or AC19D9_RS03075 [WP_057974060_1].
- D-Glucosamine 1-phosphate ⇌ D-Glucosamine 6-phosphate in the cytosol. Phosphoglucosamine mutase (EC 5.4.2.10), encoded by glmM [WP_057973745_1].
- D-Glutamate ⇌ L-Glutamate in the cytosol. Glutamate racemase (EC 5.1.1.3), encoded by racE [WP_057974579_1].
- GDP + H+ + D-Mannose 1-phosphate → GDP-D-mannose + Phosphate in the cytosol. Mannose-1-phosphate guanylyltransferase (GDP) (EC 2.7.7.22), no gene assigned.
- H2O + Two linked disacharide pentapeptide and tripeptide murein units (uncrosslinked, middle of chain) → D-Alanine + Two linked disacharide tetrapeptide and tripeptide murein units (uncrosslinked, middle of chain) in the extracellular space. Murein D,D-carboxypeptidase (murein5p3p) (periplasm) (EC 3.4.16.4), encoded by AC19D9_RS03470 [WP_057974194_1].
- 2 Undecaprenyl-diphospho-N-acetylmuramoyl-(N-acetylglucosamine)-L-ala-D-glu-meso-2,6-diaminopimeloyl-D-ala-D-ala → 2 H+ + Two linked disacharide pentapeptide murein units (uncrosslinked, middle of chain) + 2 Undecaprenyl diphosphate in the extracellular space. Murein polymerizing transglycosylase, encoded by AC19D9_RS00700 [WP_057973353_1].
- Two linked disacharide pentapeptide murein units (uncrosslinked, middle of chain) → D-Alanine + Two disacharide linked murein units, pentapeptide crosslinked tetrapeptide (A2pm->D-ala) (middle of chain) in the extracellular space. Murein crosslinking transpeptidase 1A:(A2pm->D-ala) (periplasm), encoded by AC19D9_RS00700 [WP_057973353_1].
- H2O + Two disacharide linked murein units, pentapeptide crosslinked tetrapeptide (A2pm->D-ala) (middle of chain) → D-Alanine + Two disacharide linked murein units, tetrapeptide corsslinked tetrapeptide (A2pm->D-ala) (middle of chain) in the extracellular space. Murein D,D-carboxypeptidase (murein5px4p) (periplasm) (EC 3.4.16.4), encoded by AC19D9_RS03470 [WP_057974194_1].
- Two linked disacharide pentapeptide murein units (uncrosslinked, middle of chain) → D-Alanyl-D-alanine + Two disacharide linked murein units, pentapeptide corsslinked tripeptide (A2pm->A2pm) (middle of chain) in the extracellular space. Murein crosslinking transpeptidase 1B:(A2pm->A2pm) (periplasm), encoded by AC19D9_RS00700 [WP_057973353_1].
- H2O + Two linked disacharide pentapeptide murein units (uncrosslinked, middle of chain) → D-Alanine + Two linked disacharide pentapeptide and tetrapeptide murein units (uncrosslinked, middle of chain) in the extracellular space. Murein D,D-carboxypeptidase (murein5p5p) (periplasm) (EC 3.4.16.4), encoded by AC19D9_RS03470 [WP_057974194_1].
- H2O + Two linked disacharide pentapeptide and tetrapeptide murein units (uncrosslinked, middle of chain) → D-Alanine + Two linked disacharide tetrapeptide murein units (uncrosslinked, middle of chain) in the extracellular space. Murein D,D-carboxypeptidase (murein5p4p) (periplasm) (EC 3.4.16.4), encoded by AC19D9_RS03470 [WP_057974194_1].
- Two linked disacharide pentapeptide murein units (uncrosslinked, middle of chain) + Undecaprenyl-diphospho-N-acetylmuramoyl-(N-acetylglucosamine)-L-ala-D-glu-meso-2,6-diaminopimeloyl-D-ala-D-ala → H+ + Three linked disacharide pentapeptide murein units (uncrosslinked, middle of chain) + Undecaprenyl diphosphate in the extracellular space. Murein polymerizing transglycosylase 2 (three linked units), encoded by AC19D9_RS00700 [WP_057973353_1].
- Three linked disacharide pentapeptide murein units (uncrosslinked, middle of chain) → 2 D-Alanine + Three disacharide linked murein units (pentapeptide crosslinked tetrapeptide (A2pm->D-ala) tetrapeptide corsslinked tetrapeptide (A2pm->D-ala)) (middle of chain) in the extracellular space. Murein crosslinking transpeptidase 1A:(A2pm->D-ala) (periplasm), encoded by AC19D9_RS00700 [WP_057973353_1].
- H2O + Three disacharide linked murein units (pentapeptide crosslinked tetrapeptide (A2pm->D-ala) tetrapeptide corsslinked tetrapeptide (A2pm->D-ala)) (middle of chain) → D-Alanine + Three disacharide linked murein units (tetrapeptide crosslinked tetrapeptide (A2pm->D-ala) & tetrapeptide corsslinked tetrapeptide (A2pm->D-ala)) (middle of chain) in the extracellular space. Murein D,D-carboxypeptidase (murein5px4px4p) (periplasm) (EC 3.4.16.4), encoded by AC19D9_RS03470 [WP_057974194_1].
- H2O + Undecaprenyl diphosphate → H+ + Phosphate + Undecaprenyl phosphate in the extracellular space. Undecaprenyl-diphosphatase (periplasm), encoded by WP_057974512.1.
- H2O + Undecaprenyl diphosphate → H+ + Phosphate + Undecaprenyl phosphate in the cytosol. Undecaprenyl-diphosphatase, encoded by WP_057974512.1.
- 2 H+ + Undecaprenyl phosphate + UDPgalactose → UMP + Undecaprenyl diphosphate galactose in the cytosol. Undecaprenol-phosphate galactosephosphotransferase, no gene assigned.

Genes: ymfI, WP_083478945.1, WP_083478964.1, AC19D9_RS06505, WP_057974346.1, glmU, rfbA, galU, glmS, AC19D9_RS03075, racE, AC19D9_RS00700, AC19D9_RS03470, mraY, glmM, rfbC, rfbD, rfbB, AC19D9_RS06285, AC19D9_RS06690, murA, AC19D9_RS02230, murG, murD, murC, murB, WP_057974512.1, AC19D9_RS02180